One subsystem of haeplu (asaldivar93/haematococcus_lacustris), a genome-scale metabolic model of an organism or community that the file does not name: 63 reactions and 14 genes.

reaction | equation | compartment | EC | gene rule | PMID
1-acylglycerophosphoethanolamine O-acyltransferase (18:0/18:1(9Z)) | 1-Acyl-sn-glycero-3-phosphoethanolamine (18:0) + (9Z)-octadecenoyl-coa -> Coenzyme A + phosphatidylethanolamine (18:0/18:1(9Z)) | cytoplasm | - | KAL6754098.1 or KAL6765223.1 | -
1-acylglycerophosphoethanolamine O-acyltransferase (18:0/18:2(9Z,12Z)) | 1-Acyl-sn-glycero-3-phosphoethanolamine (18:0) + linoleic coenzyme A -> Coenzyme A + phosphatidylethanolamine (18:0/18:2(9Z,12Z)) | cytoplasm | - | KAL6754098.1 or KAL6765223.1 | -
1-acylglycerophosphoethanolamine O-acyltransferase (18:0/18:3(5Z,12Z,15Z)) | 1-Acyl-sn-glycero-3-phosphoethanolamine (18:0) + pinolenyl-coa -> Coenzyme A + phosphatidylethanolamine (18:0/18:3(5Z,9Z,12Z)) | cytoplasm | - | KAL6754098.1 or KAL6765223.1 | -
1-acylglycerophosphoethanolamine O-acyltransferase (18:0/18:4(5Z,9Z,12Z,15Z)) | 1-Acyl-sn-glycero-3-phosphoethanolamine (18:0) + coniferonyl-coa -> Coenzyme A + phosphatidylethanolamine (18:0/18:4(5Z,9Z,12Z,15Z)) | cytoplasm | - | KAL6754098.1 or KAL6765223.1 | -
1-acylglycerophosphoethanolamine O-acyltransferase (18:1(11Z)/18:1(9Z)) | 1-Acyl-sn-glycero-3-phosphoethanolamine (18:1(11Z)) + (9Z)-octadecenoyl-coa -> Coenzyme A + phosphatidylethanolamine (18:1(11Z)/18:1(9Z)) | cytoplasm | - | KAL6754098.1 or KAL6765223.1 | -
1-acylglycerophosphoethanolamine O-acyltransferase (18:1(11Z)/18:2(9Z,12Z)) | 1-Acyl-sn-glycero-3-phosphoethanolamine (18:1(11Z)) + linoleic coenzyme A -> Coenzyme A + phosphatidylethanolamine (18:1(11Z)/18:2(9Z,12Z)) | cytoplasm | - | KAL6754098.1 or KAL6765223.1 | -
1-acylglycerophosphoethanolamine O-acyltransferase (18:1(11Z)/18:3(5Z,12Z,15Z)) | 1-Acyl-sn-glycero-3-phosphoethanolamine (18:1(11Z)) + pinolenyl-coa -> Coenzyme A + phosphatidylethanolamine (18:1(11Z)/18:3(5Z,9Z,12Z)) | cytoplasm | - | KAL6754098.1 or KAL6765223.1 | -
1-acylglycerophosphoethanolamine O-acyltransferase (18:1(11Z)/18:4(5Z,9Z,12Z,15Z)) | 1-Acyl-sn-glycero-3-phosphoethanolamine (18:1(11Z)) + coniferonyl-coa -> Coenzyme A + phosphatidylethanolamine (18:1(11Z)/18:4(5Z,9Z,12Z,15Z)) | cytoplasm | - | KAL6754098.1 or KAL6765223.1 | -
1-acylglycerophosphoethanolamine O-acyltransferase (18:1(9Z)/18:1(9Z)) | 1-Acyl-sn-glycero-3-phosphoethanolamine (18:1(9Z)) + (9Z)-octadecenoyl-coa -> Coenzyme A + phosphatidylethanolamine (18:1(9Z)/18:1(9Z)) | cytoplasm | - | KAL6754098.1 or KAL6765223.1 | -
1-acylglycerophosphoethanolamine O-acyltransferase (18:1(9Z)/18:2(9Z,12Z)) | 1-Acyl-sn-glycero-3-phosphoethanolamine (18:1(9Z)) + linoleic coenzyme A -> Coenzyme A + phosphatidylethanolamine (18:1(9Z)/18:2(9Z,12Z)) | cytoplasm | - | KAL6754098.1 or KAL6765223.1 | -
1-acylglycerophosphoethanolamine O-acyltransferase (18:1(9Z)/18:3(5Z,12Z,15Z)) | 1-Acyl-sn-glycero-3-phosphoethanolamine (18:1(9Z)) + pinolenyl-coa -> Coenzyme A + phosphatidylethanolamine (18:1(9Z)/18:3(5Z,9Z,12Z)) | cytoplasm | - | KAL6754098.1 or KAL6765223.1 | -
1-acylglycerophosphoethanolamine O-acyltransferase (18:1(9Z)/18:4(5Z,9Z,12Z,15Z)) | 1-Acyl-sn-glycero-3-phosphoethanolamine (18:1(9Z)) + coniferonyl-coa -> Coenzyme A + phosphatidylethanolamine (18:1(9Z)/18:4(5Z,9Z,12Z,15Z)) | cytoplasm | - | KAL6754098.1 or KAL6765223.1 | -
1-acylglycerophosphoethanolamine O-acyltransferase (18:2(9Z,12Z)/18:3(5Z,12Z,15Z)) | 1-Acyl-sn-glycero-3-phosphoethanolamine (18:2(9Z,12Z)) + pinolenyl-coa -> Coenzyme A + phosphatidylethanolamine (18:2(9Z,12Z)/18:3(5Z,9Z,12Z)) | cytoplasm | - | KAL6754098.1 or KAL6765223.1 | -
CDP-diacylglycerol synthetase (18:1(11Z)/16:0) | CTP + 3 H+ + 1-(11Z)-octadecenoyl,2-hexadecanoyl-sn-glycerol 3-phosphate -> CDP-1-(9Z)-octadecenoyl,2-hexadecanoyl-sn-glycerol + Diphosphate | cytoplasm | - | KAL6760280.1 | -
CDP-diacylglycerol: myo-inositol 3-phosphatidyltransferase (18:1(11Z)/16:0) | CDP-1-(9Z)-octadecenoyl,2-hexadecanoyl-sn-glycerol + myo-Inositol -> CMP + 2 H+ + 1-Phosphatidyl-D-myo-inositol (1-(11Z)-octadecenoyl,2-hexadecanoyl, 18:1(11Z)/16:0) | cytoplasm | - | KAL6751238.1 or KAL6751237.1 | -
phosphatidylglycerolphosphate synthase (18:1(11Z)/16:0) | CDP-1-(9Z)-octadecenoyl,2-hexadecanoyl-sn-glycerol + Glycerol 3-phosphate -> CMP + Phosphatidylglycerophosphate (1-(11Z)-octadecenoyl,2-hexadecanoyl, 18:1(11Z)/16:0) | cytoplasm | - | - | -
CDP-diacylglycerol synthetase (18:1(11Z)/16:0), chloroplast | CTP + 2 H+ + 1-(11Z)-octadecenoyl,2-hexadecanoyl-sn-glycerol 3-phosphate -> CDP-1-(9Z)-octadecenoyl,2-hexadecanoyl-sn-glycerol + Diphosphate | chloroplast | - | KAL6760280.1 | -
phosphatidylglycerolphosphate synthase (18:1(11Z)/16:0), chloroplast | CDP-1-(9Z)-octadecenoyl,2-hexadecanoyl-sn-glycerol + Glycerol 3-phosphate -> CMP + Phosphatidylglycerophosphate (1-(11Z)-octadecenoyl,2-hexadecanoyl, 18:1(11Z)/16:0) | chloroplast | - | - | -
CDP-diacylglycerol synthetase (18:1(9Z)/16:0) | CTP + 3 H+ + 1-(9Z)-octadecenoyl,2-hexadecanoyl-sn-glycerol 3-phosphate -> CDP-1-(11Z)-octadecenoyl,2-hexadecanoyl-sn-glycerol + Diphosphate | cytoplasm | - | KAL6760280.1 | -
CDP-diacylglycerol: myo-inositol 3-phosphatidyltransferase (18:1(9Z)/16:0) | CDP-1-(11Z)-octadecenoyl,2-hexadecanoyl-sn-glycerol + myo-Inositol -> CMP + 2 H+ + 1-Phosphatidyl-D-myo-inositol (1-(9Z)-octadecenoyl,2-hexadecanoyl, 18:1(9Z)/16:0) | cytoplasm | - | KAL6751238.1 or KAL6751237.1 | -
phosphatidylglycerolphosphate synthase (18:1(9Z)/16:0) | CDP-1-(11Z)-octadecenoyl,2-hexadecanoyl-sn-glycerol + Glycerol 3-phosphate -> CMP + Phosphatidylglycerophosphate (1-(9Z)-octadecenoyl,2-hexadecanoyl, 18:1(9Z)/16:0) | cytoplasm | - | - | -
CDP-diacylglycerol synthetase (18:1(9Z)/16:0), chloroplast | CTP + 2 H+ + 1-(9Z)-octadecenoyl,2-hexadecanoyl-sn-glycerol 3-phosphate -> CDP-1-(11Z)-octadecenoyl,2-hexadecanoyl-sn-glycerol + Diphosphate | chloroplast | - | KAL6760280.1 | -
phosphatidylglycerolphosphate synthase (18:1(9Z)/16:0), chloroplast | CDP-1-(11Z)-octadecenoyl,2-hexadecanoyl-sn-glycerol + Glycerol 3-phosphate -> CMP + Phosphatidylglycerophosphate (1-(9Z)-octadecenoyl,2-hexadecanoyl, 18:1(9Z)/16:0) | chloroplast | - | - | -
glycerol-3-phosphate dehydrogenase (NAD) | Dihydroxyacetone phosphate + H+ + Nicotinamide adenine dinucleotide - reduced <-> Glycerol 3-phosphate + Nicotinamide adenine dinucleotide | chloroplast | 1.1.1.8, 1.1.1.94 | KAL6759617.1 or KAL6761583.1 or KAL6761583.1 | -
glycerol-3-phosphate dehydrogenase [NAD(P)] | Dihydroxyacetone phosphate + H+ + Nicotinamide adenine dinucleotide phosphate - reduced <-> Glycerol 3-phosphate + Nicotinamide adenine dinucleotide phosphate | chloroplast | 1.1.1.94 | KAL6761583.1 or KAL6761583.1 | -
glycerophosphodiester phosphodiesterase | sn-Glycero-3-phosphoethanolamine + H2O -> Ethanolamine + Glycerol 3-phosphate + H+ | cytoplasm | 3.1.4.2, 3.1.4.46 | KAL6765187.1 | -
ethanolamine kinase | ATP + Ethanolamine -> ADP + Ethanolamine phosphate + H+ | cytoplasm | 2.7.1.82 | - | -
CTP: phosphatidylethanolamine cytidylyltransferase | CTP + Ethanolamine phosphate + H+ -> CDPethanolamine + Diphosphate | cytoplasm | 2.7.7.14 | KAL6763435.1 | -
CDP-ethanolamine: diacylglycerol ethanolamine phosphotransferase (18:0/18:1(9Z)) | 1,2-Diacyl-sn-glycerol (1-octadecanoyl,2-(9Z)-octadecenoyl, 18:0/18:1(9Z)) + CDPethanolamine -> CMP + H+ + phosphatidylethanolamine (18:0/18:1(9Z)) | cytoplasm | - | KAL6763538.1 | -
CDP-ethanolamine: diacylglycerol ethanolamine phosphotransferase (18:1(11Z)/18:1(9Z)) | 1,2-Diacyl-sn-glycerol (1-(11Z)-octadecenoyl,2-(9Z)-octadecenoyl, 18:1(11Z)/18:1(9Z)) + CDPethanolamine -> CMP + H+ + phosphatidylethanolamine (18:1(11Z)/18:1(9Z)) | cytoplasm | - | KAL6763538.1 | -
CDP-ethanolamine: diacylglycerol ethanolamine phosphotransferase (18:1(9Z)/18:1(9Z)) | 1,2-Diacyl-sn-glycerol (1,2-di-(9Z)-octadecenoyl, 18:1(9Z)/18:1(9Z)) + CDPethanolamine -> CMP + H+ + phosphatidylethanolamine (18:1(9Z)/18:1(9Z)) | cytoplasm | - | KAL6763538.1 | -
phosphatidylglycerol palmitate-delta3t-desaturase (18:1(11Z)/16:1(3E)) | 2 Reduced ferredoxin + 2 H+ + O2 + Phosphatidylglycerol (1-(11Z)-octadecenoyl,2-hexadecanoyl, 18:1(11Z)/16:0) -> 2 Oxidized ferredoxin + 2 H2O + Phosphatidylglycerol (1-(11Z)-octadecenoyl,2-(3E)-hexadecenoyl, 18:1(11Z)/16:1(3E)) | chloroplast | - | - | -
phosphatidylglycerol palmitate-delta3t-desaturase (18:1(9Z)/16:1(3E)) | 2 Reduced ferredoxin + 2 H+ + O2 + Phosphatidylglycerol (1-(9Z)-octadecenoyl,2-hexadecanoyl, 18:1(9Z)/16:0) -> 2 Oxidized ferredoxin + 2 H2O + Phosphatidylglycerol (1-(9Z)-octadecenoyl,2-(3E)-hexadecenoyl, 18:1(9Z)/16:1(3E)) | chloroplast | - | - | -
omega-6 desaturase (18:2(9Z,12Z)/16:0) (PG) | 2 Reduced ferredoxin + 2 H+ + O2 + Phosphatidylglycerol (1-(9Z)-octadecenoyl,2-hexadecanoyl, 18:1(9Z)/16:0) -> 2 Oxidized ferredoxin + 2 H2O + Phosphatidylglycerol (1-(9Z,12Z)-octadecadienoyl,2-hexadecanoyl, 18:2(9Z,12Z)/16:0) | chloroplast | - | KAL6754070.1 or KAL6751287.1 or KAL6753410.1 | -
phosphatidylglycerol palmitate-delta3t-desaturase (18:2(9Z,12Z)/16:1(3E)) | 2 Reduced ferredoxin + 4 H+ + O2 + Phosphatidylglycerol (1-(9Z,12Z)-octadecadienoyl,2-hexadecanoyl, 18:2(9Z,12Z)/16:0) -> 2 Oxidized ferredoxin + 2 H2O + Phosphatidylglycerol (1-(9Z,12Z)-octadecadienoyl,2-(3E)-hexadecenoyl, 18:2(9Z,12Z)/16:1(3E)) | chloroplast | - | - | -
omega-3 desaturase (18:3(9Z,12Z,15Z)/16:0) (PG) | 2 Reduced ferredoxin + 2 H+ + O2 + Phosphatidylglycerol (1-(9Z,12Z)-octadecadienoyl,2-hexadecanoyl, 18:2(9Z,12Z)/16:0) -> 2 Oxidized ferredoxin + 2 H2O + Phosphatidylglycerol (1-(9Z,12Z,15Z)-octadecatrienoyl,2-hexadecanoyl, 18:3(9Z,12Z,15Z)/16:0) | chloroplast | - | KAL6754070.1 or KAL6751287.1 or KAL6753410.1 | -
phosphatidylglycerol palmitate-delta3t-desaturase (18:3(9Z,12Z,15Z)/16:1(3E)) | 2 Reduced ferredoxin + 6 H+ + O2 + Phosphatidylglycerol (1-(9Z,12Z,15Z)-octadecatrienoyl,2-hexadecanoyl, 18:3(9Z,12Z,15Z)/16:0) -> 2 Oxidized ferredoxin + 2 H2O + Phosphatidylglycerol (1-(9Z,12Z,15Z)-octadecatrienoyl,2-(3E)-hexadecenoyl, 18:3(9Z,12Z,15Z)/16:1(3E)) | chloroplast | - | - | -
serine decarboxylase | H+ + L-Serine -> CO2 + Ethanolamine | cytoplasm | 4.1.1 | KAL6763878.1 | -
phosphatidyl-N-methylethanolamine N-methyltransferase (18:0/18:1(9z)) | S-Adenosyl-L-methionine + 1-Phosphatidyl-N-methylethanolamine (18:0/18:1(9Z)) -> S-Adenosyl-L-homocysteine + H+ + Phosphatidyl-N-dimethylethanolamine (18:0/18:1(9Z)) | cytoplasm | - | - | -
phosphatidyl-N-dimethylethanolamine N-methyltransferase (18:0/18:1(9z)) | S-Adenosyl-L-methionine + Phosphatidyl-N-dimethylethanolamine (18:0/18:1(9Z)) -> S-Adenosyl-L-homocysteine + H+ + Phosphatidylcholine (18:0/18:1(9Z)) | cytoplasm | - | - | -
phosphatidyl-N-methylethanolamine N-methyltransferase (18:0/18:2(9z,12z)) | S-Adenosyl-L-methionine + 1-Phosphatidyl-N-methylethanolamine (18:0/18:2(9Z,12Z)) -> S-Adenosyl-L-homocysteine + H+ + Phosphatidyl-N-dimethylethanolamine (18:0/18:2(9Z,12Z)) | cytoplasm | - | - | -
phosphatidyl-N-dimethylethanolamine N-methyltransferase (18:0/18:2(9z,12z)) | S-Adenosyl-L-methionine + Phosphatidyl-N-dimethylethanolamine (18:0/18:2(9Z,12Z)) -> S-Adenosyl-L-homocysteine + H+ + Phosphatidylcholine (18:0/18:2(9Z,12Z)) | cytoplasm | - | - | -
phosphatidyl-N-methylethanolamine N-methyltransferase (18:0/18:3(5z,12z,15z)) | S-Adenosyl-L-methionine + 1-Phosphatidyl-N-methylethanolamine (18:0/18:3(5Z,9Z,12Z)) -> S-Adenosyl-L-homocysteine + H+ + Phosphatidyl-N-dimethylethanolamine (18:0/18:3(5Z,9Z,12Z)) | cytoplasm | - | - | -
phosphatidyl-N-dimethylethanolamine N-methyltransferase (18:0/18:3(5z,12z,15z)) | S-Adenosyl-L-methionine + Phosphatidyl-N-dimethylethanolamine (18:0/18:3(5Z,9Z,12Z)) -> S-Adenosyl-L-homocysteine + H+ + Phosphatidylcholine (18:0/18:3(5Z,9Z,12Z)) | cytoplasm | - | - | -
phosphatidyl-N-methylethanolamine N-methyltransferase (18:0/18:4(5z,9z,12z,15z)) | S-Adenosyl-L-methionine + 1-Phosphatidyl-N-methylethanolamine (18:0/18:4(5Z,9Z,12Z,15Z)) -> S-Adenosyl-L-homocysteine + H+ + Phosphatidyl-N-dimethylethanolamine (18:0/18:4(5Z,9Z,12Z,15Z)) | cytoplasm | - | - | -
phosphatidyl-N-dimethylethanolamine N-methyltransferase (18:0/18:4(5z,9z,12z,15z)) | S-Adenosyl-L-methionine + Phosphatidyl-N-dimethylethanolamine (18:0/18:4(5Z,9Z,12Z,15Z)) -> S-Adenosyl-L-homocysteine + H+ + Phosphatidylcholine (18:0/18:4(5Z,9Z,12Z,15Z)) | cytoplasm | - | - | -
phosphatidyl-N-methylethanolamine N-methyltransferase (18:1(11z)/18:1(9z)) | S-Adenosyl-L-methionine + 1-Phosphatidyl-N-methylethanolamine (18:1(11Z)/18:1(9Z)) -> S-Adenosyl-L-homocysteine + H+ + Phosphatidyl-N-dimethylethanolamine (18:1(11Z)/18:1(9Z)) | cytoplasm | - | - | -
phosphatidyl-N-dimethylethanolamine N-methyltransferase (18:1(11z)/18:1(9z)) | S-Adenosyl-L-methionine + Phosphatidyl-N-dimethylethanolamine (18:1(11Z)/18:1(9Z)) -> S-Adenosyl-L-homocysteine + H+ + Phosphatidylcholine (18:1(11Z)/18:1(9Z)) | cytoplasm | - | - | -
phosphatidyl-N-methylethanolamine N-methyltransferase (18:1(11z)/18:2(9z,12z)) | S-Adenosyl-L-methionine + 1-Phosphatidyl-N-methylethanolamine (18:1(11Z)/18:2(9Z,12Z)) -> S-Adenosyl-L-homocysteine + H+ + Phosphatidyl-N-dimethylethanolamine (18:1(11Z)/18:2(9Z,12Z)) | cytoplasm | - | - | -
phosphatidyl-N-dimethylethanolamine N-methyltransferase (18:1(11z)/18:2(9z,12z)) | S-Adenosyl-L-methionine + Phosphatidyl-N-dimethylethanolamine (18:1(11Z)/18:2(9Z,12Z)) -> S-Adenosyl-L-homocysteine + H+ + Phosphatidylcholine (18:1(11Z)/18:2(9Z,12Z)) | cytoplasm | - | - | -
phosphatidyl-N-methylethanolamine N-methyltransferase (18:1(11z)/18:3(5z,12z,15z)) | S-Adenosyl-L-methionine + 1-Phosphatidyl-N-methylethanolamine (18:1(11Z)/18:3(5Z,9Z,12Z)) -> S-Adenosyl-L-homocysteine + H+ + Phosphatidyl-N-dimethylethanolamine (18:1(11Z)/18:3(5Z,9Z,12Z)) | cytoplasm | - | - | -
phosphatidyl-N-dimethylethanolamine N-methyltransferase (18:1(11z)/18:3(5z,12z,15z)) | S-Adenosyl-L-methionine + Phosphatidyl-N-dimethylethanolamine (18:1(11Z)/18:3(5Z,9Z,12Z)) -> S-Adenosyl-L-homocysteine + H+ + Phosphatidylcholine (18:1(11Z)/18:3(5Z,9Z,12Z)) | cytoplasm | - | - | -
phosphatidyl-N-methylethanolamine N-methyltransferase (18:1(11z)/18:4(5z,9z,12z,15z)) | S-Adenosyl-L-methionine + 1-Phosphatidyl-N-methylethanolamine (18:1(11Z)/18:4(5Z,9Z,12Z,15Z)) -> S-Adenosyl-L-homocysteine + H+ + Phosphatidyl-N-dimethylethanolamine (18:1(11Z)/18:4(5Z,9Z,12Z,15Z)) | cytoplasm | - | - | -
phosphatidyl-N-dimethylethanolamine N-methyltransferase (18:1(11z)/18:4(5z,9z,12z,15z)) | S-Adenosyl-L-methionine + Phosphatidyl-N-dimethylethanolamine (18:1(11Z)/18:4(5Z,9Z,12Z,15Z)) -> S-Adenosyl-L-homocysteine + H+ + Phosphatidylcholine (18:1(11Z)/18:4(5Z,9Z,12Z,15Z)) | cytoplasm | - | - | -
phosphatidyl-N-methylethanolamine N-methyltransferase (18:1(9z)/18:1(9z)) | S-Adenosyl-L-methionine + 1-Phosphatidyl-N-methylethanolamine (18:1(9Z)/18:1(9Z)) -> S-Adenosyl-L-homocysteine + H+ + Phosphatidyl-N-dimethylethanolamine (18:1(9Z)/18:1(9Z)) | cytoplasm | - | - | -
phosphatidyl-N-dimethylethanolamine N-methyltransferase (18:1(9z)/18:1(9z)) | S-Adenosyl-L-methionine + Phosphatidyl-N-dimethylethanolamine (18:1(9Z)/18:1(9Z)) -> S-Adenosyl-L-homocysteine + H+ + Phosphatidylcholine (18:1(9Z)/18:1(9Z)) | cytoplasm | - | - | -
phosphatidyl-N-methylethanolamine N-methyltransferase (18:1(9z)/18:2(9z,12z)) | S-Adenosyl-L-methionine + 1-Phosphatidyl-N-methylethanolamine (18:1(9Z)/18:2(9Z,12Z)) -> S-Adenosyl-L-homocysteine + H+ + Phosphatidyl-N-dimethylethanolamine (18:1(9Z)/18:2(9Z,12Z)) | cytoplasm | - | - | -
phosphatidyl-N-dimethylethanolamine N-methyltransferase (18:1(9z)/18:2(9z,12z)) | S-Adenosyl-L-methionine + Phosphatidyl-N-dimethylethanolamine (18:1(9Z)/18:2(9Z,12Z)) -> S-Adenosyl-L-homocysteine + H+ + Phosphatidylcholine (18:1(9Z)/18:2(9Z,12Z)) | cytoplasm | - | - | -
phosphatidyl-N-methylethanolamine N-methyltransferase (18:1(9z)/18:3(5z,12z,15z)) | S-Adenosyl-L-methionine + 1-Phosphatidyl-N-methylethanolamine (18:1(9Z)/18:3(5Z,9Z,12Z)) -> S-Adenosyl-L-homocysteine + H+ + Phosphatidyl-N-dimethylethanolamine (18:1(9Z)/18:3(5Z,9Z,12Z)) | cytoplasm | - | - | -
phosphatidyl-N-methylethanolamine N-methyltransferase (18:1(9z)/18:4(5z,9z,12z,15z)) | S-Adenosyl-L-methionine + 1-Phosphatidyl-N-methylethanolamine (18:1(9Z)/18:4(5Z,9Z,12Z,15Z)) -> S-Adenosyl-L-homocysteine + H+ + Phosphatidyl-N-dimethylethanolamine (18:1(9Z)/18:4(5Z,9Z,12Z,15Z)) | cytoplasm | - | - | -
phosphatidyl-N-dimethylethanolamine N-methyltransferase (18:1(9z)/18:4(5z,9z,12z,15z)) | S-Adenosyl-L-methionine + Phosphatidyl-N-dimethylethanolamine (18:1(9Z)/18:4(5Z,9Z,12Z,15Z)) -> S-Adenosyl-L-homocysteine + H+ + Phosphatidylcholine (18:1(9Z)/18:4(5Z,9Z,12Z,15Z)) | cytoplasm | - | - | -
phosphatidyl-N-methylethanolamine N-methyltransferase (18:2(9z,12z)/18:3(5z,12z,15z)) | S-Adenosyl-L-methionine + 1-Phosphatidyl-N-methylethanolamine (18:2(9Z,12Z)/18:3(5Z,9Z,12Z)) -> S-Adenosyl-L-homocysteine + H+ + Phosphatidyl-N-dimethylethanolamine (18:2(9Z,12Z)/18:3(5Z,9Z,12Z)) | cytoplasm | - | - | -
phosphatidyl-N-dimethylethanolamine N-methyltransferase (18:2(9z,12z)/18:3(5z,12z,15z)) | S-Adenosyl-L-methionine + Phosphatidyl-N-dimethylethanolamine (18:2(9Z,12Z)/18:3(5Z,9Z,12Z)) -> S-Adenosyl-L-homocysteine + H+ + Phosphatidylcholine (18:2(9Z,12Z)/18:3(5Z,9Z,12Z)) | cytoplasm | - | - | -

Genes: KAL6754098.1, KAL6765223.1, KAL6751238.1, KAL6751237.1, KAL6760280.1, KAL6763538.1, KAL6759617.1, KAL6761583.1, KAL6765187.1, KAL6763435.1, KAL6754070.1, KAL6751287.1, KAL6753410.1, KAL6763878.1

Subsystem: G_Glycerophospholipid metabolism